One subsystem of 1177574.116 (emmamglass/ProbioticsAndWomensHealth), a genome-scale metabolic model of Prevotella jejuni: 56 reactions and 50 genes.
The model file names no subsystems; reactions are grouped by the subsystem or pathway that their identifiers have in BiGG, VMH, KEGG or MetaCyc, so a group may be only a fragment of its pathway.
Gene identifiers with a prefix, such as pje:CRM71_07335, appear to be sequence matches in KEGG and can belong to other species.

1. Dutp Pyrophosphatase, EC 3.6.1.19, 3.6.1.23
   dUTP + H2O => dUMP + PPi + 2 H+  (cytosol)
   Genes: pje:CRM71_07335 or bvu:BVU_2575 or ave:Arcve_0813 or pje:CRM71_08600

2. 5'-Nucleotidase (Dump), EC 3.1.3.5
   H2O + dUMP => Deoxyuridine + Phosphate  (cytosol)
   Genes: oai:OLEAN_C37930 or pje:CRM71_02125 or dun:FDZ78_08885 or pmz:HMPREF0659_A6915 or pje:CRM71_06140 or bthv:CQJ30_17140

3. deoxyuridine:orthophosphate 2-deoxy-D-ribosyltransferase, EC 2.4.2.1, 2.4.2.23, 2.4.2.3
   Phosphate + Deoxyuridine <=> Uracil + deoxyribose-1-phosphate  (cytosol)
   Genes: pje:CRM71_04150 or pje:CRM71_11295

4. UMP diphosphorylase, EC 2.4.2.9
   Uracil + PRPP => UMP + PPi + H+  (cytosol)
   Genes: pmz:HMPREF0659_A6372

5. Rxnqt-4150, EC 3.1.3.5
   H2O + UMP => Uridine + Phosphate  (cytosol)
   Genes: oai:OLEAN_C37930 or pje:CRM71_02125 or dun:FDZ78_08885 or pmz:HMPREF0659_A6915 or pje:CRM71_06140 or bthv:CQJ30_17140

6. Uridine:Phosphate Alpha-D-Ribosyltransferase, EC 2.4.2.2, 2.4.2.3
   Phosphate + Uridine <=> Uracil + Ribose 1-phosphate  (cytosol)
   Genes: pje:CRM71_11295

7. Cytidine Deaminase, EC 3.5.4.5
   H2O + H+ + Cytidine <=> NH3 + Uridine  (cytosol)
   Genes: pje:CRM71_08020 or dau:Daud_2046

8. ITP:uridine 5'-phosphotransferase, EC 2.7.1.48
   ITP + Uridine <=> H+ + IDP + UMP  (cytosol)
   Genes: pje:CRM71_15000 or pje:CRM71_07885

9. ITP:cytidine 5'-phosphotransferase, EC 2.7.1.48
   ITP + Cytidine <=> CMP + H+ + IDP  (cytosol)
   Genes: pje:CRM71_15000 or pje:CRM71_07885

10. Ump Kinase, EC 2.7.4.14, 2.7.4.22, 2.7.4.4
   ATP + H+ + UMP <=> ADP + UDP  (cytosol)
   Genes: pje:CRM71_12450 or eel:EUBELI_01147 or pje:CRM71_02335

11. dUTP:uridine 5'-phosphotransferase, EC 2.7.1.48
   Uridine + dUTP <=> H+ + UMP + dUDP  (cytosol)
   Genes: pje:CRM71_15000 or pje:CRM71_07885

12. dGTP:uridine 5'-phosphotransferase, EC 2.7.1.48
   dGTP + Uridine <=> H+ + UMP + dGDP  (cytosol)
   Genes: pje:CRM71_15000 or pje:CRM71_07885

13. GTP:uridine 5'-phosphotransferase, EC 2.7.1.48
   GTP + Uridine <=> GDP + H+ + UMP  (cytosol)
   Genes: pje:CRM71_15000 or pje:CRM71_07885

14. UTP:uridine 5'-phosphotransferase, EC 2.7.1.48
   UTP + Uridine <=> UDP + H+ + UMP  (cytosol)
   Genes: pje:CRM71_15000 or pje:CRM71_07885

15. dCTP:uridine 5'-phosphotransferase, EC 2.7.1.48
   Uridine + dCTP <=> H+ + UMP + dCDP  (cytosol)
   Genes: pje:CRM71_15000 or pje:CRM71_07885

16. dTTP:uridine 5'-phosphotransferase, EC 2.7.1.48
   Uridine + TTP <=> H+ + UMP + dTDP  (cytosol)
   Genes: pje:CRM71_15000 or pje:CRM71_07885

17. ATP:uridine 5'-phosphotransferase, EC 2.7.1.48
   ATP + Uridine <=> ADP + H+ + UMP  (cytosol)
   Genes: pje:CRM71_15000 or pje:CRM71_07885

18. dATP:uridine 5'-phosphotransferase, EC 2.7.1.48
   dATP + Uridine <=> H+ + UMP + dADP  (cytosol)
   Genes: pje:CRM71_15000 or pje:CRM71_07885

19. dATP:cytidine 5'-phosphotransferase, EC 2.7.1.48
   dATP + Cytidine <=> CMP + H+ + dADP  (cytosol)
   Genes: pje:CRM71_15000 or pje:CRM71_07885

20. dTTP:cytidine 5'-phosphotransferase, EC 2.7.1.48
   TTP + Cytidine <=> dTDP + CMP + H+  (cytosol)
   Genes: pje:CRM71_15000 or pje:CRM71_07885

21. ATP:dTMP phosphotransferase, EC 2.7.4.12, 2.7.4.13, 2.7.4.9
   ATP + H+ + dTMP <=> ADP + dTDP  (cytosol)

22. 2'-Deoxycytidine diphosphate:oxidized-thioredoxin 2'-oxidoreductase, EC 1.17.4.1
   CDP + trdrd <=> dCDP + H2O + trdox  (cytosol)
   Genes: tfo:BFO_2081 or pje:CRM71_08475 or pje:CRM71_14210 or pje:CRM71_08480

23. Cytidylate Kinase, EC 2.7.4.14, 2.7.4.25
   ATP + H+ + dCMP <=> ADP + dCDP  (cytosol)
   Genes: pje:CRM71_12450 or eel:EUBELI_01147

24. dCTP:cytidine 5'-phosphotransferase, EC 2.7.1.48
   dCTP + Cytidine <=> CMP + H+ + dCDP  (cytosol)
   Genes: pje:CRM71_15000 or pje:CRM71_07885

25. Thioredoxin Reductase (Nadph), EC 1.6.4.5, 1.8.1.9
   trdox + NADPH + H+ <=> trdrd + NADP  (cytosol)
   Genes: tac:Ta0984 or goc:CXX93_12790 or mhad:B586_16720 or pje:CRM71_09350

26. 2'-Deoxyuridine 5'-diphosphate:oxidized-thioredoxin, EC 1.17.4.1
   UDP + trdrd <=> dUDP + H2O + trdox  (cytosol)
   Genes: tfo:BFO_2081 or pje:CRM71_08475 or pje:CRM71_14210 or pje:CRM71_08480

27. dUTP:cytidine 5'-phosphotransferase, EC 2.7.1.48
   dUTP + Cytidine <=> CMP + H+ + dUDP  (cytosol)
   Genes: pje:CRM71_15000 or pje:CRM71_07885

28. dGTP:cytidine 5'-phosphotransferase, EC 2.7.1.48
   dGTP + Cytidine <=> CMP + H+ + dGDP  (cytosol)
   Genes: pje:CRM71_15000 or pje:CRM71_07885

29. Deoxycytidine aminohydrolase, EC 3.5.4.14, 3.5.4.5
   H2O + H+ + Deoxycytidine <=> NH3 + Deoxyuridine  (cytosol)
   Genes: pje:CRM71_08020 or dau:Daud_2046

30. ATP:deoxyuridine 5'-phosphotransferase, EC 2.7.1.21
   ATP + Deoxyuridine <=> ADP + H+ + dUMP  (cytosol)
   Genes: pje:CRM71_02290

31. 5,10-Methylenetetrahydrofolate:dUMP C-methyltransferase, EC 2.1.1.45
   5-10-Methylenetetrahydrofolate + dUMP => Dihydrofolate + dTMP  (cytosol)
   Genes: pje:CRM71_11040

32. 5'-nucleotidase (dTMP), EC 3.1.3.35, 3.1.3.5
   dTMP + H2O => Thymidine + Phosphate  (cytosol)
   Genes: oai:OLEAN_C37930 or pje:CRM71_02125 or dun:FDZ78_08885 or pmz:HMPREF0659_A6915 or pje:CRM71_06140 or bthv:CQJ30_17140

33. ATP:thymidine 5'-phosphotransferase, EC 2.7.1.21
   Thymidine + ATP <=> dTMP + ADP + H+  (cytosol)
   Genes: pje:CRM71_02290

34. Dcmp Aminohydrolase, EC 3.5.4.12
   H2O + H+ + dCMP <=> NH3 + dUMP  (cytosol)
   Genes: pje:CRM71_03450

35. CARBPSYN-RXN, EC 6.3.5.5
   L-Glutamine + H2CO3 + H2O + 2 ATP => Carbamoylphosphate + 2 ADP + Phosphate + L-Glutamate + 2 H+  (cytosol)
   Genes: pje:CRM71_04690 or haxi:HAALTHF_04080n or ctc:CTC_01706 or pje:CRM71_04695

36. ASPCARBTRANS-RXN, EC 2.1.3.2
   L-Aspartate + Carbamoylphosphate => N-Carbamoyl-L-aspartate + Phosphate + H+  (cytosol)
   Genes: pje:CRM71_10305 or pje:CRM71_10315

37. Dihydroorotase, EC 3.5.2.3
   H+ + N-Carbamoyl-L-aspartate <=> H2O + S-Dihydroorotate  (cytosol)
   Genes: pje:CRM71_05635

38. (S)-Dihydroorotate:Nad+ Oxidoreductase, EC 1.3.1.14, 1.3.3.2
   S-Dihydroorotate + NAD <=> Orotate + NADH + H+  (cytosol)
   Genes: emt:CPZ25_011045 or pje:CRM71_05395 or tsu:Tresu_2513

39. OPRT, EC 2.4.2.10
   Orotidylic acid + PPi + H+ <=> PRPP + Orotate  (cytosol)
   Genes: pje:CRM71_07460

40. Cytidine-5'-Monophosphate Phosphohydrolase, EC 3.1.3.5, 3.1.3.91
   H2O + CMP => Cytidine + Phosphate  (cytosol)
   Genes: oai:OLEAN_C37930 or pje:CRM71_02125 or dun:FDZ78_08885 or pmz:HMPREF0659_A6915 or pje:CRM71_06140 or bthv:CQJ30_17140

41. UTP:cytidine 5'-phosphotransferase, EC 2.7.1.48
   UTP + Cytidine <=> UDP + CMP + H+  (cytosol)
   Genes: pje:CRM71_15000 or pje:CRM71_07885

42. ATP:cytidine 5'-phosphotransferase, EC 2.7.1.-, 2.7.1.213, 2.7.1.48
   ATP + Cytidine <=> ADP + CMP + H+  (cytosol)
   Genes: pje:CRM71_15000 or pje:CRM71_07885

43. GTP:cytidine 5'-phosphotransferase, EC 2.7.1.-, 2.7.1.48
   GTP + Cytidine <=> GDP + CMP + H+  (cytosol)
   Genes: pje:CRM71_15000 or pje:CRM71_07885

44. CTP synthase, EC 6.3.4.2
   UTP + H2O + ATP + L-Glutamine => ADP + Phosphate + L-Glutamate + CTP + 2 H+  (cytosol)
   Genes: hhm:BN341_18130 or pje:CRM71_11390

45. Utp:Ammonia Ligase (Adp-Forming), EC 6.3.4.2
   ATP + NH3 + UTP => ADP + Phosphate + CTP + 2 H+  (cytosol)
   Genes: hhm:BN341_18130 or pje:CRM71_11390

46. 5-Methylcytosine aminohydrolase, EC 3.5.4.1
   5-Methylcytosine + H2O + H+ <=> Thymine + NH3  (cytosol)
   Genes: loki:Lokiarch_40350

47. Cytosine aminohydrolase, EC 3.5.4.1
   Cytosine + H2O + H+ => NH3 + Uracil  (cytosol)
   Genes: loki:Lokiarch_40350

48. Cytidylate Kinase, EC 2.7.4.14, 2.7.4.25
   ATP + CMP + H+ <=> ADP + CDP  (cytosol)
   Genes: pje:CRM71_12450 or eel:EUBELI_01147

49. 3-Hydroxypropionate:Nadp+ Oxidoreductase, EC 1.1.1.-, 1.1.1.298
   Hydracrylic acid + NADP <=> 3-Oxopropanoate + NADPH + H+  (cytosol)
   Genes: pje:CRM71_04055

50. ODCase, EC 4.1.1.23
   H+ + Orotidylic acid => CO2 + UMP  (cytosol)
   Genes: pje:CRM71_10955

51. 2',3'-Cyclic UMP 3'-nucleotidohydrolase, EC 3.1.4.16
   2',3'-Cyclic UMP + H2O <=> 3'-UMP + H+  (cytosol)
   Genes: pje:CRM71_04500 or bthv:CQJ30_17140

52. 3'-nucleotidase (3'-UMP), EC 3.1.3.6
   H2O + 3'-UMP => Phosphate + Uridine  (cytosol)
   Genes: pje:CRM71_04500 or bthv:CQJ30_17140

53. 2',3'-Cyclic CMP 3'-nucleotidohydrolase, EC 3.1.4.16
   2',3'-Cyclic CMP + H2O <=> 3'-CMP + H+  (cytosol)
   Genes: pje:CRM71_04500 or bthv:CQJ30_17140

54. 3'-nucleotidase (3'-cMP), EC 3.1.3.6
   H2O + 3'-CMP => Phosphate + Cytidine  (cytosol)
   Genes: pje:CRM71_04500 or bthv:CQJ30_17140

55. 5'-Nucleotidase (Dcmp), EC 3.1.3.-, 3.1.3.5
   dCMP + H2O => Deoxycytidine + Phosphate  (cytosol)
   Genes: oai:OLEAN_C37930 or pje:CRM71_02125 or dun:FDZ78_08885 or pmz:HMPREF0659_A6915 or pje:CRM71_06140 or bthv:CQJ30_17140

56. ATP:deoxycitidine 5'-phosphotransferase, EC 2.7.1.145, 2.7.1.74
   ATP + Deoxycytidine <=> ADP + H+ + dCMP  (cytosol)
   Genes: pje:CRM71_09355 or pje:CRM71_09360

Subsystem: Pyrimidine metabolism